A KEGG organism pathway
Organism: Alteromonas sp. 4B03 (Prokaryotes > Bacteria > other Gammaproteobacteria > Alteromonas)
The steps and any description are KEGG's general ones. This genome's genes are matched to them by orthology.
Only part of this genome's gene assignments is listed here.

[Reactions]
  D-Glyceraldehyde 3-phosphate <=> 3-Phospho-D-glyceroyl phosphate. D-Glyceraldehyde 3-phosphate + Orthophosphate + NAD+ <=> 3-Phospho-D-glyceroyl phosphate + NADH + H+ (R01061, EC 1.2.1.12). Catalysed by glyceraldehyde 3-phosphate dehydrogenase (phosphorylating): gap (VYL94_11665).
  3-Phospho-D-glycerate <=> 2-Phospho-D-glycerate. 2-Phospho-D-glycerate <=> 3-Phospho-D-glycerate (R01518, EC 5.4.2.11). Catalysed by 2,3-bisphosphoglycerate-dependent phosphoglycerate mutase: gpmA (VYL94_01670).
  Phosphoenolpyruvate => Pyruvate. ATP + Pyruvate <=> ADP + Phosphoenolpyruvate (R00200, EC 2.7.1.40). Catalysed by pyruvate kinase: pyk (VYL94_11705).
  Pyruvate + Thiamin diphosphate => 2-(alpha-Hydroxyethyl)thiamine diphosphate. Pyruvate + Thiamin diphosphate <=> 2-(alpha-Hydroxyethyl)thiamine diphosphate + CO2 (R00014, EC 1.2.4.1). Catalysed by pyruvate dehydrogenase E1 component: aceE (VYL94_14720).
  2-(alpha-Hydroxyethyl)thiamine diphosphate + Enzyme N6-(lipoyl)lysine <=> [Dihydrolipoyllysine-residue acetyltransferase] S-acetyldihydrolipoyllysine + Thiamin diphosphate (R03270, EC 1.2.4.1). Catalysed by pyruvate dehydrogenase E1 component: aceE.
  Enzyme N6-(dihydrolipoyl)lysine <=> Enzyme N6-(lipoyl)lysine. Enzyme N6-(dihydrolipoyl)lysine + NAD+ <=> Enzyme N6-(lipoyl)lysine + NADH + H+ (R07618, EC 1.8.1.4). Catalysed by dihydrolipoyl dehydrogenase: lpdA (VYL94_14710).
  Acetate => Acetyl-CoA. ATP + Acetate + CoA <=> AMP + Diphosphate + Acetyl-CoA (R00235, EC 6.2.1.1). Catalysed by acetyl-CoA synthetase: acs (VYL94_17395).
  Ethanol <=> Acetaldehyde. Ethanol + NAD+ <=> Acetaldehyde + NADH + H+ (R00754, EC 1.1.1.1). Catalysed by S-(hydroxymethyl)glutathione dehydrogenase / alcohol dehydrogenase: VYL94_15175.
  D-Glucose 1-phosphate <=> alpha-D-Glucose 6-phosphate (R00959, EC 5.4.2.2). Catalysed by phosphoglucomutase: pgm (VYL94_07220).

Name of this pathway: Glycolysis / Gluconeogenesis - Alteromonas sp. 4B03
KEGG pathway alts00010
Class: Metabolism > Carbohydrate metabolism
